Transport in Bacillus smithii
Subsystem of KBase model GCF_001050115.1, a genome-scale metabolic model of Bacillus smithii. It holds 83 reactions and 71 genes.
The model file names no subsystems; reactions are grouped by the subsystem or pathway that their identifiers have in BiGG, VMH, KEGG or MetaCyc, so a group may be only a fragment of its pathway.

- H+ [extracellular space] + Adenosine [extracellular space] ⇌ H+ [cytosol] + Adenosine [cytosol]. ADNt2r, encoded by BSM4216_RS05315.
- H2O [cytosol] + ATP [cytosol] + L-methionine R-oxide [extracellular space] → ADP [cytosol] + Phosphate [cytosol] + H+ [cytosol] + L-methionine R-oxide [cytosol]. L-methionine R-oxide transport via ABC system, encoded by BSM4216_RS12780 and BSM4216_RS07590 and BSM4216_RS07580 and BSM4216_RS07595 and BSM4216_RS12785.
- H2O [cytosol] + ATP [cytosol] + Pb [cytosol] → ADP [cytosol] + Phosphate [cytosol] + H+ [cytosol] + Pb [extracellular space]. Lead (Pb+2) ABC transporter, encoded by BSM4216_RS08045 and BSM4216_RS07295 and BSM4216_RS03205.
- Glycine [extracellular space] + H+ [extracellular space] ⇌ Glycine [cytosol] + H+ [cytosol]. glycine transport in/out via proton symport (EC 2.A.3.1.-), encoded by BSM4216_RS02905 and BSM4216_RS03610.
- H+ [extracellular space] + ARSENOBETAINE [extracellular space] ⇌ H+ [cytosol] + ARSENOBETAINE [cytosol]. arsenobetaine transport in via proton symport, encoded by BSM4216_RS04995 and BSM4216_RS01885.
- H2O [cytosol] + ATP [cytosol] + L-alanylglycine [extracellular space] → ADP [cytosol] + Phosphate [cytosol] + H+ [cytosol] + L-alanylglycine [cytosol]. oligopeptide-transporting ATPase (EC 3.6.3.23, 3.A.1.5.-), encoded by (BSM4216_RS04490 and BSM4216_RS07570) or opp3C [BSM4216_RS04480] or (BSM4216_RS07565 and BSM4216_RS04485) or BSM4216_RS07550 or BSM4216_RS04470.
- H+ [extracellular space] + Deoxyuridine [extracellular space] ⇌ H+ [cytosol] + Deoxyuridine [cytosol]. deoxyuridine transport in via proton symport, encoded by BSM4216_RS05315.
- H2O [cytosol] + ATP [cytosol] + ala-L-Thr-L [extracellular space] → ADP [cytosol] + Phosphate [cytosol] + H+ [cytosol] + ala-L-Thr-L [cytosol]. Dipeptide transport via ABC system (ala-thr) (EC 3.A.1.5.-), encoded by (BSM4216_RS04490 and BSM4216_RS07570) or opp3C [BSM4216_RS04480] or (BSM4216_RS07565 and BSM4216_RS04485) or BSM4216_RS07550 or BSM4216_RS04470.
- PPi [cytosol] + H+ [cytosol] → PPi [extracellular space] + H+ [extracellular space]. phosphate ABC transporter permease protein, encoded by BSM4216_RS03795.
- H2O [cytosol] + ATP [cytosol] + ala-L-glu-L [extracellular space] → ADP [cytosol] + Phosphate [cytosol] + H+ [cytosol] + ala-L-glu-L [cytosol]. Dipeptide transport via ABC system (ala-glu) (EC 3.A.1.5.-), encoded by (BSM4216_RS04490 and BSM4216_RS07570) or opp3C [BSM4216_RS04480] or (BSM4216_RS07565 and BSM4216_RS04485) or BSM4216_RS07550 or BSM4216_RS04470.
- Phosphoenolpyruvate [cytosol] + Salicin [extracellular space] ⇌ Pyruvate [cytosol] + Salicin-6P [cytosol]. salicin transport via PEP:Pyr PTS, encoded by ptsP [BSM4216_RS05610].
- H+ [extracellular space] + Inosine [extracellular space] ⇌ H+ [cytosol] + Inosine [cytosol]. INSt2r, encoded by BSM4216_RS05315.
- H+ [extracellular space] + Cytidine [extracellular space] ⇌ H+ [cytosol] + Cytidine [cytosol]. Transport of cytidine, extracellular, encoded by BSM4216_RS05315.
- H+ [extracellular space] + Thymidine [extracellular space] ⇌ H+ [cytosol] + Thymidine [cytosol]. Transport of thymidine, extracellular, encoded by BSM4216_RS05315.
- H+ [extracellular space] + L-Leucine [extracellular space] ⇌ H+ [cytosol] + L-Leucine [cytosol]. Branched chain amino acid:H+ symporter (Leucine), encoded by brnQ [BSM4216_RS08530].
- H+ [extracellular space] + chromate [cytosol] ⇌ H+ [cytosol] + chromate [extracellular space]. chromate transport out via proton antiport (EC 2.A.51.-.-), encoded by chrA [BSM4216_RS12085] and chrB [BSM4216_RS12080].
- H2O [cytosol] + ATP [cytosol] + Cys-Gly [extracellular space] → ADP [cytosol] + Phosphate [cytosol] + H+ [cytosol] + Cys-Gly [cytosol]. oligopeptide-transporting ATPase (EC 3.6.3.23, 3.A.1.5.-), encoded by (BSM4216_RS04490 and BSM4216_RS07570) or opp3C [BSM4216_RS04480] or (BSM4216_RS07565 and BSM4216_RS04485) or BSM4216_RS07550 or BSM4216_RS04470.
- NH3 [extracellular space] ⇌ NH3 [cytosol]. Ammonia transport via diffusion, encoded by BSM4216_RS14590 and BSM4216_RS13405.
- H2O [cytosol] + ATP [cytosol] + hexanesulfonate [extracellular space] → ADP [cytosol] + Phosphate [cytosol] + H+ [cytosol] + hexanesulfonate [cytosol]. hexanesulfonate transport via ABC system, encoded by BSM4216_RS05680 and BSM4216_RS05670 and BSM4216_RS04810 and BSM4216_RS05675 and BSM4216_RS04820.
- H2O [cytosol] + ATP [cytosol] + Gly-Met [extracellular space] → ADP [cytosol] + Phosphate [cytosol] + H+ [cytosol] + Gly-Met [cytosol]. oligopeptide-transporting ATPase (EC 3.6.3.23, 3.A.1.5.-), encoded by (BSM4216_RS04490 and BSM4216_RS07570) or opp3C [BSM4216_RS04480] or (BSM4216_RS07565 and BSM4216_RS04485) or BSM4216_RS07550 or BSM4216_RS04470.
- 0.5 O2 [cytosol] + 2.5 H+ [cytosol] + Ubiquinol-8 [cytosol] → H2O [cytosol] + 2.5 H+ [extracellular space] + Ubiquinone-8 [cytosol]. cytochrome oxidase bo3 (ubiquinol-8: 2.5 protons), encoded by coxB [BSM4216_RS08990] or cyoC [BSM4216_RS08980] or cyoD [BSM4216_RS08975] or BSM4216_RS08985 or (BSM4216_RS05770 and BSM4216_RS05765) or BSM4216_RS11475.
- H+ [extracellular space] + Deoxyadenosine [extracellular space] ⇌ H+ [cytosol] + Deoxyadenosine [cytosol]. Transport of deoxyadenosine, extracellular, encoded by BSM4216_RS05315.
- H2O [cytosol] + ATP [cytosol] + ala-L-asp-L [extracellular space] → ADP [cytosol] + Phosphate [cytosol] + H+ [cytosol] + ala-L-asp-L [cytosol]. oligopeptide-transporting ATPase (EC 3.6.3.23, 3.A.1.5.-), encoded by (BSM4216_RS04490 and BSM4216_RS07570) or opp3C [BSM4216_RS04480] or (BSM4216_RS07565 and BSM4216_RS04485) or BSM4216_RS07550 or BSM4216_RS04470.
- H+ [extracellular space] + Deoxycytidine [extracellular space] ⇌ H+ [cytosol] + Deoxycytidine [cytosol]. Transport of deoxycytidine, extracellular, encoded by BSM4216_RS05315.
- H+ [extracellular space] + L-Isoleucine [extracellular space] ⇌ H+ [cytosol] + L-Isoleucine [cytosol]. Branched chain amino acid:H+ symporter (Isoleucine), encoded by brnQ [BSM4216_RS08530].
- H2O [cytosol] + ATP [cytosol] + Gly-Phe [extracellular space] → ADP [cytosol] + Phosphate [cytosol] + H+ [cytosol] + Gly-Phe [cytosol]. Gly-Phe ABC transporters (EC 3.A.1.5.-), encoded by (BSM4216_RS04490 and BSM4216_RS07570) or opp3C [BSM4216_RS04480] or (BSM4216_RS07565 and BSM4216_RS04485) or BSM4216_RS07550 or BSM4216_RS04470.
- H+ [extracellular space] + D-Serine [extracellular space] ⇌ H+ [cytosol] + D-Serine [cytosol]. D-serine transport via proton symport (EC 2.A.3.1.-), encoded by BSM4216_RS02905 and BSM4216_RS03610.
- L-Serine [extracellular space] + H+ [extracellular space] ⇌ L-Serine [cytosol] + H+ [cytosol]. SERt2 (EC 2.A.42.-.-), encoded by BSM4216_RS02905 and BSM4216_RS03610.
- H2O [cytosol] + ATP [cytosol] + Ferrichrome [extracellular space] → ADP [cytosol] + Phosphate [cytosol] + H+ [cytosol] + Ferrichrome [cytosol]. ferrichrome transport via ABC system, encoded by BSM4216_RS05230.
- L-Aspartate [extracellular space] + H+ [extracellular space] ⇌ L-Aspartate [cytosol] + H+ [cytosol]. Aspartate-H+ symport, encoded by BSM4216_RS11015.
- H2O [cytosol] + ATP [cytosol] + Gly-Cys [extracellular space] → ADP [cytosol] + Phosphate [cytosol] + H+ [cytosol] + Gly-Cys [cytosol]. Gly-Cys ABC transporters (EC 3.A.1.5.-), encoded by (BSM4216_RS04490 and BSM4216_RS07570) or opp3C [BSM4216_RS04480] or (BSM4216_RS07565 and BSM4216_RS04485) or BSM4216_RS07550 or BSM4216_RS04470.
- H+ [extracellular space] + Deoxyguanosine [extracellular space] ⇌ H+ [cytosol] + Deoxyguanosine [cytosol]. deoxyguanosine transport in via proton symport, encoded by BSM4216_RS05315.
- H+ [extracellular space] + XAN [extracellular space] ⇌ H+ [cytosol] + XAN [cytosol]. Xanthine ion-coupled transport (EC 2.A.40.-.-), encoded by BSM4216_RS05520 and BSM4216_RS08820 and BSM4216_RS09330.
- H2O [cytosol] + ATP [cytosol] + Gly-Gln [extracellular space] → ADP [cytosol] + Phosphate [cytosol] + H+ [cytosol] + Gly-Gln [cytosol]. oligopeptide-transporting ATPase (EC 3.6.3.23, 3.A.1.5.-), encoded by (BSM4216_RS04490 and BSM4216_RS07570) or opp3C [BSM4216_RS04480] or (BSM4216_RS07565 and BSM4216_RS04485) or BSM4216_RS07550 or BSM4216_RS04470.
- H+ [extracellular space] + Allantoin [extracellular space] ⇌ H+ [cytosol] + Allantoin [cytosol]. allantoin transport in via proton symport, encoded by BSM4216_RS08800.
- H+ [extracellular space] + Deoxyinosine [extracellular space] ⇌ H+ [cytosol] + Deoxyinosine [cytosol]. deoxyinosine transport in via proton symport, encoded by BSM4216_RS05315.
- H+ [extracellular space] + D-Alanine [extracellular space] ⇌ H+ [cytosol] + D-Alanine [cytosol]. D-alanine transport via proton symport (EC 2.A.3.1.-), encoded by (BSM4216_RS02905 and BSM4216_RS03610) or (BSM4216_RS02905 and BSM4216_RS03610).
- H+ [extracellular space] + Cytosine [extracellular space] ⇌ H+ [cytosol] + Cytosine [cytosol]. cytosine transport in via proton symport, encoded by BSM4216_RS08800.
- H+ [extracellular space] + Thiamin [extracellular space] ⇌ H+ [cytosol] + Thiamin [cytosol]. Thiamine transporter, encoded by BSM4216_RS08800.
- H2O [cytosol] + ATP [cytosol] + Thyminose [extracellular space] → ADP [cytosol] + Phosphate [cytosol] + H+ [cytosol] + Thyminose [cytosol]. monosaccharide-transporting ATPase (EC 3.6.3.17), encoded by BSM4216_RS15275 and BSM4216_RS15270 and rbsB [BSM4216_RS15265] and rbsD [BSM4216_RS15280].
- Arsenate [cytosol] → Arsenate [extracellular space]. Arsenate transporter, encoded by BSM4216_RS07240.
- Phosphate [cytosol] + H+ [cytosol] → Phosphate [extracellular space] + H+ [extracellular space]. Inorganic phosphate transporter (EC 2.A.20.-.-), encoded by BSM4216_RS03795.
- Zn2+ [cytosol] + H+ [extracellular space] + K+ [extracellular space] ⇌ Zn2+ [extracellular space] + H+ [cytosol] + K+ [cytosol]. ZN2t4, encoded by BSM4216_RS07230.
- L-Tryptophan [extracellular space] + H+ [extracellular space] ⇌ L-Tryptophan [cytosol] + H+ [cytosol]. L-tryptophan transport in via proton symport (EC 2.A.3.1.-), encoded by BSM4216_RS04140.
- H2O [cytosol] + ATP [cytosol] + Gly-Tyr [extracellular space] → ADP [cytosol] + Phosphate [cytosol] + H+ [cytosol] + Gly-Tyr [cytosol]. Gly-Try ABC transporters (EC 3.A.1.5.-), encoded by (BSM4216_RS04490 and BSM4216_RS07570) or opp3C [BSM4216_RS04480] or (BSM4216_RS07565 and BSM4216_RS04485) or BSM4216_RS07550 or BSM4216_RS04470.
- H+ [cytosol] + Na+ [extracellular space] ⇌ H+ [extracellular space] + Na+ [cytosol]. Proton sodium antiport, encoded by BSM4216_RS01515 or BSM4216_RS01515.
- H+ [extracellular space] + BET [extracellular space] ⇌ H+ [cytosol] + BET [cytosol]. Glycine betaine transport via proton symport, reversible (EC 2.A.1.6.-), encoded by BSM4216_RS04995 and BSM4216_RS01885.
- Co2+ [cytosol] ⇌ Co2+ [extracellular space]. cobalt transport in/out via permease (no H+), encoded by corA [BSM4216_RS05630] and BSM4216_RS05875.
- H2O [cytosol] + ATP [cytosol] + L-Methionine S-oxide [extracellular space] → ADP [cytosol] + Phosphate [cytosol] + H+ [cytosol] + L-Methionine S-oxide [cytosol]. L-methionine S-oxide transport via ABC system, encoded by BSM4216_RS12780 and BSM4216_RS07590 and BSM4216_RS07580 and BSM4216_RS07595 and BSM4216_RS12785.
- H2O [cytosol] + ATP [cytosol] + Ala-Leu [extracellular space] → ADP [cytosol] + Phosphate [cytosol] + H+ [cytosol] + Ala-Leu [cytosol]. oligopeptide-transporting ATPase (EC 3.6.3.23, 3.A.1.5.-), encoded by (BSM4216_RS04490 and BSM4216_RS07570) or opp3C [BSM4216_RS04480] or (BSM4216_RS07565 and BSM4216_RS04485) or BSM4216_RS07550 or BSM4216_RS04470.
- H2O [cytosol] + ATP [cytosol] + Nitrate [extracellular space] → ADP [cytosol] + Phosphate [cytosol] + H+ [cytosol] + Nitrate [cytosol]. nitrate-transporting ATPase (EC 3.6.3.26, 7.3.2.e), encoded by BSM4216_RS04815.
- H+ [extracellular space] + K+ [extracellular space] + Cd2+ [cytosol] ⇌ H+ [cytosol] + K+ [cytosol] + Cd2+ [extracellular space]. cadminum transport out via antiport, encoded by BSM4216_RS07230.
- H+ [extracellular space] + Aminoethanol [extracellular space] ⇌ H+ [cytosol] + Aminoethanol [cytosol]. ethanolamine transport in/out via proton symport (EC 2.A.3.5.-), encoded by eat [BSM4216_RS09765].
- H2O [cytosol] + ATP [cytosol] + L-Cysteate [extracellular space] → ADP [cytosol] + Phosphate [cytosol] + H+ [cytosol] + L-Cysteate [cytosol]. cysteate transport via ABC system, encoded by BSM4216_RS05680 and BSM4216_RS05670 and BSM4216_RS04810 and BSM4216_RS05675 and BSM4216_RS04820.
- H2O [cytosol] + ATP [cytosol] + gly-asp-L [extracellular space] → ADP [cytosol] + Phosphate [cytosol] + H+ [cytosol] + gly-asp-L [cytosol]. oligopeptide-transporting ATPase (EC 3.6.3.23), encoded by (BSM4216_RS04490 and BSM4216_RS07570) or opp3C [BSM4216_RS04480] or (BSM4216_RS07565 and BSM4216_RS04485) or BSM4216_RS07550 or BSM4216_RS04470.
- H2O [cytosol] + ATP [cytosol] + MOPS [extracellular space] → ADP [cytosol] + Phosphate [cytosol] + H+ [cytosol] + MOPS [cytosol]. MOPS transport via ABC system, encoded by BSM4216_RS05680 and BSM4216_RS05670 and BSM4216_RS04810 and BSM4216_RS05675 and BSM4216_RS04820.
- H+ [extracellular space] + HYXN [extracellular space] ⇌ H+ [cytosol] + HYXN [cytosol]. Hypoxanthine ion-coupled transport, encoded by BSM4216_RS03790 and BSM4216_RS14095.
- H2O [cytosol] + ATP [cytosol] + gly-pro-L [extracellular space] → ADP [cytosol] + Phosphate [cytosol] + H+ [cytosol] + gly-pro-L [cytosol]. Dipeptide transport via ABC system (gly-pro-L) (EC 3.A.1.5.-), encoded by (BSM4216_RS04490 and BSM4216_RS07570) or opp3C [BSM4216_RS04480] or (BSM4216_RS07565 and BSM4216_RS04485) or BSM4216_RS07550 or BSM4216_RS04470.
- H2O [cytosol] + ATP [cytosol] + D-Ribose [cytosol] → ADP [cytosol] + Phosphate [cytosol] + H+ [cytosol] + D-Ribose [extracellular space]. D-ribose transport out via ABC system (EC 3.A.1.2.-), encoded by rbsB [BSM4216_RS15265] and BSM4216_RS15270 and rbsD [BSM4216_RS15280] and BSM4216_RS15275.
- H2O [cytosol] + ATP [cytosol] + Gly-Leu [extracellular space] → ADP [cytosol] + Phosphate [cytosol] + H+ [cytosol] + Gly-Leu [cytosol]. Gly-Leu ABC transporters (EC 3.A.1.5.-), encoded by (BSM4216_RS04490 and BSM4216_RS07570) or opp3C [BSM4216_RS04480] or (BSM4216_RS07565 and BSM4216_RS04485) or BSM4216_RS07550 or BSM4216_RS04470.
- H2O [cytosol] + ATP [cytosol] + BIOT [extracellular space] → ADP [cytosol] + Phosphate [cytosol] + H+ [cytosol] + BIOT [cytosol]. Biotin ABC transporter, encoded by BSM4216_RS06780 and BSM4216_RS01700.
- O2 [extracellular space] ⇌ O2 [cytosol]. O2 transport via diffusion, no gene assigned.
- H+ [extracellular space] + Choline [extracellular space] ⇌ H+ [cytosol] + Choline [cytosol]. choline transport via proton symport, encoded by BSM4216_RS01870.
- H2O [cytosol] + ATP [cytosol] + gly-glu-L [extracellular space] → ADP [cytosol] + Phosphate [cytosol] + H+ [cytosol] + gly-glu-L [cytosol]. Dipeptide transport via ABC system (gly-glu), encoded by (BSM4216_RS04490 and BSM4216_RS07570) or opp3C [BSM4216_RS04480] or (BSM4216_RS07565 and BSM4216_RS04485) or BSM4216_RS07550 or BSM4216_RS04470.
- H+ [extracellular space] + L-Valine [extracellular space] ⇌ H+ [cytosol] + L-Valine [cytosol]. L-valine transport in via proton symport, encoded by brnQ [BSM4216_RS08530].
- H2O [cytosol] + ATP [cytosol] + Ala-Gln [extracellular space] → ADP [cytosol] + Phosphate [cytosol] + H+ [cytosol] + Ala-Gln [cytosol]. oligopeptide-transporting ATPase (EC 3.6.3.23, 3.A.1.5.-), encoded by (BSM4216_RS04490 and BSM4216_RS07570) or opp3C [BSM4216_RS04480] or (BSM4216_RS07565 and BSM4216_RS04485) or BSM4216_RS07550 or BSM4216_RS04470.
- H+ [extracellular space] + Uracil [extracellular space] ⇌ H+ [cytosol] + Uracil [cytosol]. Uracil permease (EC 2.A.40.-.-), encoded by BSM4216_RS08800 or uraA [BSM4216_RS01900].
- H2O [cytosol] + ATP [cytosol] + met-L-ala-L [extracellular space] → ADP [cytosol] + Phosphate [cytosol] + H+ [cytosol] + met-L-ala-L [cytosol]. Dipeptide transport via ABC system (met-ala) (EC 3.A.1.5.-), encoded by (BSM4216_RS04490 and BSM4216_RS07570) or opp3C [BSM4216_RS04480] or (BSM4216_RS07565 and BSM4216_RS04485) or BSM4216_RS07550 or BSM4216_RS04470.
- H2O [cytosol] + ATP [cytosol] + gly-asn-L [extracellular space] → ADP [cytosol] + Phosphate [cytosol] + H+ [cytosol] + gly-asn-L [cytosol]. Dipeptide transport via ABC system (gly-asn) (EC 3.A.1.5.-), encoded by (BSM4216_RS04490 and BSM4216_RS07570) or opp3C [BSM4216_RS04480] or (BSM4216_RS07565 and BSM4216_RS04485) or BSM4216_RS07550 or BSM4216_RS04470.
- H2O [cytosol] + ATP [cytosol] + Ala-His [extracellular space] → ADP [cytosol] + Phosphate [cytosol] + H+ [cytosol] + Ala-His [cytosol]. oligopeptide-transporting ATPase (EC 3.6.3.23, 3.A.1.5.-), encoded by (BSM4216_RS04490 and BSM4216_RS07570) or opp3C [BSM4216_RS04480] or (BSM4216_RS07565 and BSM4216_RS04485) or BSM4216_RS07550 or BSM4216_RS04470.
- H+ [extracellular space] + L-Inositol [extracellular space] ⇌ H+ [cytosol] + L-Inositol [cytosol]. Myo-inositol transporter 1, encoded by BSM4216_RS08770.
- CO2 [extracellular space] ⇌ CO2 [cytosol]. CO2 transporter via diffusion, no gene assigned.
- 4-Hydroxy-benzylalcohol [cytosol] → 4-Hydroxy-benzylalcohol [extracellular space]. transport of 4-hydroxybenzyl alcohol [extraorganism-cytosol](passive), no gene assigned.
- Sulfate [extracellular space] + H+ [extracellular space] → Sulfate [cytosol] + H+ [cytosol]. sulfate transport in via proton symport (EC 2.A.53.-.-), no gene assigned.
- Cl- [extracellular space] → Cl- [cytosol]. chlorideion transport out via diffusion, no gene assigned.
- H2O [cytosol] + ATP [cytosol] + Cu2+ [extracellular space] → ADP [cytosol] + Phosphate [cytosol] + Cu2+ [cytosol] + H+ [cytosol]. Copper transport via ABC system, encoded by BSM4216_RS08045 and BSM4216_RS07295 and BSM4216_RS03205.
- H2O [cytosol] + ATP [cytosol] + Cu2+ [cytosol] → ADP [cytosol] + Phosphate [cytosol] + Cu2+ [extracellular space] + H+ [cytosol]. Copper-transporting ATPase (EC 3.6.3.-, 3.6.3.4, 3.A.3.-.-), encoded by BSM4216_RS08045 and BSM4216_RS07295 and BSM4216_RS03205.
- H2O [cytosol] + ATP [cytosol] + Mg [extracellular space] → ADP [cytosol] + Phosphate [cytosol] + H+ [cytosol] + Mg [cytosol]. Mg2+-importing ATPase (EC 3.6.3.2, 7.2.2.m), no gene assigned.
- Mg [cytosol] ⇌ Mg [extracellular space]. magnesium transport in/out via permease (no H+) (EC 1.A.35.-.-), encoded by corA [BSM4216_RS05630] and BSM4216_RS05875.
- L-Proline [cytosol] ⇌ L-Proline [extracellular space]. EX_pro_L_e, encoded by BSM4216_RS03850.
- H+ [extracellular space] + L-Proline [extracellular space] ⇌ H+ [cytosol] + L-Proline [cytosol]. L-proline transport in via proton symport, encoded by BSM4216_RS03850.
- 0.5 O2 [cytosol] + 6 H+ [cytosol] + 2 Cytochrome c2+ [cytosol] ⇌ H2O [cytosol] + 4 H+ [extracellular space] + 2 Cytochrome c3+ [cytosol]. cytochrome-c oxidase (H+/e- = 2) (EC 1.9.3.1), encoded by coxB [BSM4216_RS05920] and ctaF [BSM4216_RS05935] and BSM4216_RS05930 and ctaD [BSM4216_RS05925].
- H+ [cytosol] + 2 Cytochrome c3+ [cytosol] + mql7 [cytosol] ⇌ 3 H+ [extracellular space] + 2 Cytochrome c2+ [cytosol] + Menaquinone 7 [cytosol]. cytochrome-c reductase (menaquinol 7: 3 protons) (EC 1.10.2.2), encoded by qcrB [BSM4216_RS09530] and BSM4216_RS09535 and BSM4216_RS09525.